blankName (saracardoso/Metabolic_Models): Folate metabolism
Organism: Homo sapiens
62 reactions and 18 genes.

1. MAR03925, EC 1.5.1.34
   dihydrobiopterin + H+ + NADH <=> NAD+ + tetrahydrobiopterin  (cytosol)
   Genes: QDPR
   Evidence: PMID 7317032
   KEGG R01793; MetaNetX MNXR107172, MNXR97436

2. MAR04654, EC 1.5.1.3
   folate + NADH <=> dihydrofolate + NAD+  (cytosol)
   Genes: DHFR2 or DHFR
   Evidence: PMID 15153070, 1631094, 6882460
   KEGG R02235; MetaNetX MNXR97399

3. MAR04332, EC 1.5.1.3
   dihydrofolate + H+ + NADH <=> NAD+ + THF  (cytosol)
   Genes: DHFR2 or DHFR
   Evidence: PMID 15153070, 1631094, 6882460
   KEGG R00936; MetaNetX MNXR97402

4. MAR03972
   formaldehyde + THF => 5,10-methylene-THF + H2O  (cytosol)
   KEGG R09093

5. MAR04442, EC 1.5.1.5
   5,10-methenyl-THF + NADPH <=> 5,10-methylene-THF + NADP+  (cytosol)
   Genes: MTHFD1
   Evidence: PMID 12937168, 14597174, 15033905, 16171773, 23838, 3053686, 8218174
   KEGG R01220; MetaNetX MNXR101749

6. MAR04446, EC 1.5.1.20
   5,10-methylene-THF + 2 H+ + NADPH => 5-methyl-THF + NADP+  (cytosol)
   Genes: MTHFR
   Evidence: PMID 7920641
   KEGG R01224; MetaNetX MNXR101752

7. MAR04448, EC 1.5.1.20
   5,10-methylene-THF + 2 H+ + NADH => 5-methyl-THF + NAD+  (cytosol)
   Genes: MTHFR
   Evidence: PMID 1119805, 2383427
   KEGG R07168; MetaNetX MNXR101751

8. MAR08144, EC 1.5.1.5
   5,10-methenyl-THF + NADH <=> 5,10-methylene-THF + NAD+  (cytosol)
   Genes: MTHFD1
   KEGG R01218; MetaNetX MNXR101750

9. MAR04333, EC 1.5.1.3
   dihydrofolate + H+ + NADPH <=> NADP+ + THF  (cytosol)
   Genes: DHFR2 or DHFR
   Evidence: PMID 15153070, 16171773, 1631094, 6882460, 962851
   KEGG R00939; MetaNetX MNXR97401

10. MAR04338, EC 3.5.4.9, 6.3.4.3
   ATP + formate + THF => 10-formyl-THF + ADP + Pi  (cytosol)
   Genes: MTHFD1
   Evidence: PMID 12024029, 16171773, 3053686
   KEGG R00943; MetaNetX MNXR99672

11. MAR04336, EC 1.5.1.6
   10-formyl-THF + H2O + NADP+ => CO2 + H+ + NADPH + THF  (cytosol)
   Genes: ALDH1L2 or ALDH1L1
   Evidence: PMID 10204077, 12065246, 2733692, 3196754
   KEGG R00941; MetaNetX MNXR99670

12. MAR08108, EC 6.3.2.17
   4 ATP + 4 glutamate + THF => 4 ADP + 4 H+ + pentaglutamyl-folate(THF) + 4 Pi  (cytosol)
   Genes: FPGS
   MetaNetX MNXR99625

13. MAR08109, EC 6.3.2.17
   ATP + glutamate + pentaglutamyl-folate(THF) => ADP + H+ + hexaglutamyl-folate(THF) + Pi  (cytosol)
   Genes: FPGS
   MetaNetX MNXR99626

14. MAR08110, EC 6.3.2.17
   ATP + glutamate + hexaglutamyl-folate(THF) => ADP + H+ + heptaglutamyl-folate(THF) + Pi  (cytosol)
   Genes: FPGS
   MetaNetX MNXR99627

15. MAR04503, EC 3.5.4.9
   10-formyl-THF + H+ <=> 5,10-methenyl-THF + H2O  (cytosol)
   Genes: MTHFD1
   Evidence: PMID 12937168, 16171773, 3053686
   KEGG R01655; MetaNetX MNXR101748

16. MAR03929, EC 4.3.1.4
   5,10-methenyl-THF + NH3 <=> 5-formiminotetrahydrofolate + H+  (cytosol)
   Genes: FTCD
   Evidence: PMID 10673422, 10773664, 14697341, 15272307, 7050870
   KEGG R02302; MetaNetX MNXR99667

17. MAR07908, EC 6.3.2.17
   10-formyl-THF + 4 ATP + 4 glutamate => 10-formyl-THF-glu(5) + 4 ADP + 4 H+ + 4 Pi  (cytosol)
   Genes: FPGS
   KEGG R01654; MetaNetX MNXR99631

18. MAR07910, EC 6.3.2.17
   10-formyl-THF-glu(5) + ATP + glutamate => 10-formyl-THF-glu(6) + ADP + H+ + Pi  (cytosol)
   Genes: FPGS
   MetaNetX MNXR99632

19. MAR07912, EC 6.3.2.17
   10-formyl-THF-glu(6) + ATP + glutamate => 10-formyl-THF-glu(7) + ADP + H+ + Pi  (cytosol)
   Genes: FPGS
   MetaNetX MNXR99624

20. MAR04655, EC 1.5.1.3
   folate + NADPH <=> dihydrofolate + NADP+  (cytosol)
   Genes: DHFR2 or DHFR
   Evidence: PMID 15153070, 16171773, 1631094, 4396284, 6882460, 962851
   KEGG R02236; MetaNetX MNXR97400

21. MAR08105, EC 6.3.2.17
   4 ATP + dihydrofolate + 4 glutamate => 4 ADP + 4 H+ + pentaglutamyl-folate(DHF) + 4 Pi  (cytosol)
   Genes: FPGS
   MetaNetX MNXR99628

22. MAR08106, EC 6.3.2.17
   ATP + glutamate + pentaglutamyl-folate(DHF) => ADP + H+ + hexaglutamyl-folate(DHF) + Pi  (cytosol)
   Genes: FPGS
   MetaNetX MNXR99629

23. MAR08107, EC 6.3.2.17
   ATP + glutamate + hexaglutamyl-folate(DHF) => ADP + H+ + heptaglutamyl-folate(DHF) + Pi  (cytosol)
   Genes: FPGS
   MetaNetX MNXR99630

24. MAR04656, EC 1.5.1.3
   folate + NADPH => dihydrofolate + NADP+  (mitochondria)
   Genes: DHFR2 or DHFR
   Evidence: PMID 15153070, 16171773, 1631094, 4396284, 6882460, 962851
   KEGG R02236; MetaNetX MNXR97400

25. MAR04335, EC 1.5.1.3
   dihydrofolate + H+ + NADPH <=> NADP+ + THF  (mitochondria)
   Genes: DHFR2 or DHFR
   Evidence: PMID 15153070, 16171773, 1631094, 6882460, 962851
   KEGG R00939; MetaNetX MNXR97401

26. MAR03923, EC 1.8.1.4, 2.1.2.10
   glycine + NAD+ + THF => 5,10-methylene-THF + CO2 + H+ + NADH + NH3  (mitochondria)
   Genes: DLD and GCSH and AMT and GLDC
   Evidence: PMID 7916605
   KEGG R01221; MetaNetX MNXR100330

27. MAR04440, EC 1.5.1.15
   5,10-methenyl-THF + NADH <=> 5,10-methylene-THF + NAD+  (mitochondria)
   Genes: MTHFD2 or MTHFD2L
   Evidence: PMID 12024029, 1392622, 16171773, 3258307, 8218174
   KEGG R01218; MetaNetX MNXR101750

28. MAR04444, EC 1.5.1.5
   5,10-methenyl-THF + NADPH <=> 5,10-methylene-THF + NADP+  (mitochondria)
   Genes: MTHFD2 or MTHFD1 or MTHFD1L
   Evidence: PMID 12937168, 14597174, 15033905, 16171773, 23838, 3053686, 8218174
   KEGG R01220; MetaNetX MNXR101749

29. MAR04340, EC 3.5.4.9, 6.3.4.3
   ATP + formate + THF => 10-formyl-THF + ADP + Pi  (mitochondria)
   Genes: MTHFD2 or MTHFD1L or MTHFD2L
   Evidence: PMID 12024029, 16171773, 3053686
   KEGG R00943; MetaNetX MNXR99672

30. MAR04505, EC 3.5.4.9
   10-formyl-THF + H+ <=> 5,10-methenyl-THF + H2O  (mitochondria)
   Genes: MTHFD2 or MTHFD1L or MTHFD2L
   Evidence: PMID 12937168, 16171773, 3053686
   KEGG R01655; MetaNetX MNXR101748

31. MAR04665, EC 2.1.2.10
   5,10-methenyl-THF + H2O => 5-formyl-THF + H+  (mitochondria)
   Genes: DLD and GCSH and AMT and GLDC
   Evidence: PMID 7916605
   KEGG R02300; MetaNetX MNXR99614

32. MAR04666, EC 6.3.3.2
   5-formyl-THF + ATP => 5,10-methenyl-THF + ADP + Pi  (mitochondria)
   Genes: MTHFS
   Evidence: PMID 12207015, 12764149, 8522195
   KEGG R02301; MetaNetX MNXR99668

33. MAR07909, EC 6.3.2.17
   10-formyl-THF + 4 ATP + 4 glutamate => 10-formyl-THF-glu(5) + 4 ADP + 4 H+ + 4 Pi  (mitochondria)
   Genes: FPGS
   KEGG R01654; MetaNetX MNXR99631

34. MAR07911, EC 6.3.2.17
   10-formyl-THF-glu(5) + ATP + glutamate => 10-formyl-THF-glu(6) + ADP + H+ + Pi  (mitochondria)
   Genes: FPGS
   MetaNetX MNXR99632

35. MAR07913, EC 6.3.2.17
   10-formyl-THF-glu(6) + ATP + glutamate => 10-formyl-THF-glu(7) + ADP + H+ + Pi  (mitochondria)
   Genes: FPGS
   MetaNetX MNXR99646

36. MAR08115, EC 6.3.2.17
   4 ATP + 4 glutamate + THF => 4 ADP + 4 H+ + pentaglutamyl-folate(THF) + 4 Pi  (mitochondria)
   Genes: FPGS
   MetaNetX MNXR99646

37. MAR08116, EC 6.3.2.17
   ATP + glutamate + pentaglutamyl-folate(THF) => ADP + H+ + hexaglutamyl-folate(THF) + Pi  (mitochondria)
   Genes: FPGS
   MetaNetX MNXR99626

38. MAR08117, EC 6.3.2.17
   ATP + glutamate + hexaglutamyl-folate(THF) => ADP + H+ + heptaglutamyl-folate(THF) + Pi  (mitochondria)
   Genes: FPGS
   MetaNetX MNXR99627

39. MAR08112, EC 6.3.2.17
   4 ATP + dihydrofolate + 4 glutamate => 4 ADP + 4 H+ + pentaglutamyl-folate(DHF) + 4 Pi  (mitochondria)
   Genes: FPGS
   MetaNetX MNXR99628

40. MAR08113, EC 6.3.2.17
   ATP + glutamate + pentaglutamyl-folate(DHF) => ADP + H+ + hexaglutamyl-folate(DHF) + Pi  (mitochondria)
   Genes: FPGS
   MetaNetX MNXR99629

41. MAR08114, EC 6.3.2.17
   ATP + glutamate + hexaglutamyl-folate(DHF) => ADP + H+ + heptaglutamyl-folate(DHF) + Pi  (mitochondria)
   Genes: FPGS
   MetaNetX MNXR99630

42. MAR09726, EC 2.1.2.5
   5-formyl-THF + glutamate => H+ + THF + N-formyl-L-glutamate  (cytosol)
   Genes: FTCD
   KEGG R03189; MetaNetX MNXR100282

43. MAR07922, EC 3.4.19.9
   10-formyl-THF-glu(7) + H2O => 10-formyl-THF-glu(6) + glutamate  (extracellular)
   Genes: GGH

44. MAR07921, EC 3.4.19.9
   10-formyl-THF-glu(6) + H2O => 10-formyl-THF-glu(5) + glutamate  (extracellular)
   Genes: GGH

45. MAR07920, EC 3.4.19.9
   10-formyl-THF-glu(5) + 4 H2O => 10-formyl-THF + 4 glutamate  (extracellular)
   Genes: GGH

46. MAR07925, EC 3.4.19.9
   10-formyl-THF-glu(7) + H2O => 10-formyl-THF-glu(6) + glutamate  (lysosome)
   Genes: GGH

47. MAR07919, EC 3.4.19.9
   10-formyl-THF-glu(6) + H2O => 10-formyl-THF-glu(5) + glutamate  (lysosome)
   Genes: GGH

48. MAR07916, EC 3.4.19.9
   10-formyl-THF-glu(5) + 4 H2O => 10-formyl-THF + 4 glutamate  (lysosome)
   Genes: GGH

49. MAR08139, EC 3.4.19.9
   H2O + heptaglutamyl-folate(DHF) => glutamate + hexaglutamyl-folate(DHF)  (extracellular)
   Genes: GGH

50. MAR08135, EC 3.4.19.9
   H2O + hexaglutamyl-folate(DHF) => glutamate + pentaglutamyl-folate(DHF)  (extracellular)
   Genes: GGH

51. MAR08129, EC 3.4.19.9
   4 H2O + pentaglutamyl-folate(DHF) => dihydrofolate + 4 glutamate  (extracellular)
   Genes: GGH

52. MAR08140, EC 3.4.19.9
   H2O + heptaglutamyl-folate(DHF) => glutamate + hexaglutamyl-folate(DHF)  (lysosome)
   Genes: GGH

53. MAR08136, EC 3.4.19.9
   H2O + hexaglutamyl-folate(DHF) => glutamate + pentaglutamyl-folate(DHF)  (lysosome)
   Genes: GGH

54. MAR08130, EC 3.4.19.9
   4 H2O + pentaglutamyl-folate(DHF) => dihydrofolate + 4 glutamate  (lysosome)
   Genes: GGH

55. MAR08141, EC 3.4.19.9
   H2O + heptaglutamyl-folate(THF) => glutamate + hexaglutamyl-folate(THF)  (extracellular)
   Genes: GGH

56. MAR08137, EC 3.4.19.9
   H2O + hexaglutamyl-folate(THF) => glutamate + pentaglutamyl-folate(THF)  (extracellular)
   Genes: GGH

57. MAR08132, EC 3.4.19.9
   4 H2O + pentaglutamyl-folate(THF) => 4 glutamate + THF  (extracellular)
   Genes: GGH
   KEGG R04242

58. MAR08142, EC 3.4.19.9
   H2O + heptaglutamyl-folate(THF) => glutamate + hexaglutamyl-folate(THF)  (lysosome)
   Genes: GGH

59. MAR08138, EC 3.4.19.9
   H2O + hexaglutamyl-folate(THF) => glutamate + pentaglutamyl-folate(THF)  (lysosome)
   Genes: GGH

60. MAR08133, EC 3.4.19.9
   4 H2O + pentaglutamyl-folate(THF) => 4 glutamate + THF  (lysosome)
   Genes: GGH
   KEGG R04242

61. MAR08143, EC 6.3.3.2
   5-formyl-THF + ATP => 5,10-methenyl-THF + ADP + Pi  (cytosol)
   Genes: MTHFS
   KEGG R02301; MetaNetX MNXR99672

62. MAR08758, EC 1.5.1.6
   formate + NAD+ => CO2 + NADH  (cytosol)
   Genes: ALDH1L2 or ALDH1L1
   Rhea 15986, 15985; KEGG R00519; MetaNetX MNXR99501

Genes: DLD, GCSH, AMT, GLDC, QDPR, FTCD, DHFR2, DHFR, ALDH1L2, ALDH1L1, MTHFD1, MTHFD2, MTHFD1L, MTHFD2L, MTHFR, MTHFS, FPGS, GGH